Cell Envelope Biosynthesis, Cellulose Metabolism in an organism or community that the file does not name
Subsystem of lane122s000533_bin.10.p (franciscozorrilla/soil_auxo), a genome-scale metabolic model of an organism or community that the file does not name. It holds 3 reactions.
The model file names no subsystems; reactions are grouped by the subsystem or pathway that their identifiers have in BiGG, VMH, KEGG or MetaCyc, so a group may be only a fragment of its pathway.

- H2O [cytosol] + 4 UDPglucose [cytosol] => Cellulose (n=4 repeating units) [periplasm] + 4 H+ [cytosol] + 4 UDP [cytosol]. Cellulose synthase  UDP forming, no gene assigned.
- Cellulose (n=4 repeating units) + H2O => 2 Cellobiose in the periplasm. Endo 1 4 D glucanase cellolose, no gene assigned.
- Cellobiose + H2O => 2 D-Glucose in the periplasm. Beta glucosidase  periplasmic, no gene assigned.